One subsystem of ecModel_batch (SysBioChalmers/EnzymeConstrained_humanModels), a genome-scale metabolic model of Homo sapiens: 995 reactions and 129 genes (part 3 of 5).

420. (reversible) (No2)
   0.00023148 prot_Q96GR2 [extracellular] + pmet_HMR_1251_REV [peroxisome] => 20-COOH-LTB4 [peroxisome] + ATP [peroxisome] + CoA [peroxisome]
   Genes: ACSBG1

421. (reversible) (No3)
   0.00023148 prot_O95573 [extracellular] + pmet_HMR_1251_REV [peroxisome] => 20-COOH-LTB4 [peroxisome] + ATP [peroxisome] + CoA [peroxisome]
   Genes: ACSL3

422. (reversible) (No4)
   0.00023148 prot_P33121 [extracellular] + pmet_HMR_1251_REV [peroxisome] => 20-COOH-LTB4 [peroxisome] + ATP [peroxisome] + CoA [peroxisome]
   Genes: ACSL1

423. (No2)
   0.0095785 prot_Q96GR2 [extracellular] + pmet_HMR_1251 [peroxisome] => 20-CoA-20-oxo-LTB4 [peroxisome] + AMP [peroxisome] + PPi [peroxisome]
   Genes: ACSBG1

424. (No3)
   0.0095785 prot_O95573 [extracellular] + pmet_HMR_1251 [peroxisome] => 20-CoA-20-oxo-LTB4 [peroxisome] + AMP [peroxisome] + PPi [peroxisome]
   Genes: ACSL3

425. (No4)
   0.0095785 prot_P33121 [extracellular] + pmet_HMR_1251 [peroxisome] => 20-CoA-20-oxo-LTB4 [peroxisome] + AMP [peroxisome] + PPi [peroxisome]
   Genes: ACSL1

426. (No2)
   1.1431e-06 prot_P16152 [extracellular] + pmet_HMR_1246 [peroxisome] => 20-COOH-LTB4 [peroxisome] + H+ [peroxisome] + NADPH [peroxisome]
   Genes: CBR1

427. (No3)
   1.1431e-06 prot_O75828 [extracellular] + pmet_HMR_1246 [peroxisome] => 20-COOH-LTB4 [peroxisome] + H+ [peroxisome] + NADPH [peroxisome]
   Genes: CBR3

428. (arm)
   H2O + leukotriene C4 => pmet_HMR_4796  (cytosol)
   Genes: GGT1 or GGT7 or GGTLC3

429. (No1)
   2.4155e-07 prot_P19440 [extracellular] + pmet_HMR_4796 [cytosol] => glutamate [cytosol] + LTD4 [cytosol]
   Genes: GGT1

430. (No2)
   2.4155e-07 prot_Q9UJ14 [extracellular] + pmet_HMR_4796 [cytosol] => glutamate [cytosol] + LTD4 [cytosol]
   Genes: GGT7

431. (No3)
   2.4155e-07 prot_B5MD39 [extracellular] + pmet_HMR_4796 [cytosol] => glutamate [cytosol] + LTD4 [cytosol]
   Genes: GGTLC3

432. (arm)
   CoA + H+ + N-acetyl-LTE4 => pmet_HMR_1088  (cytosol)
   Genes: ZDHHC6 or HHAT or LPCAT2 or NAT14 or SH3GLB1 or ZDHHC8 or PNPLA3 or NAA10 or PORCN or PLA2G15 or YKT6 or NAT9 or NAA40 or LPCAT3 or NAA50 or NAA60 or LPGAT1 or MBOAT7 or NAT10 or ZDHHC4 or ESCO1 or MBOAT2 or NAT8 or LIPT1 or LPCAT1 or ZDHHC7 or ZDHHC5 or ZDHHC1 or ZDHHC12 or ZDHHC3 or ZDHHC19 or NAT16 or ZDHHC16 or ESCO2 or MBOAT1 or LCLAT1 or NAA20 or ZDHHC24 or ZDHHC14 or ZDHHC21 or LPCAT4 or ZDHHC13 or ZDHHC20 or ZDHHC23 or ZDHHC17 or ZDHHC9 or ZDHHC11 or ZDHHC18 or ZDHHC11B or NAA80

433. (No1)
   pmet_HMR_1088 [cytosol] + 9.4162e-06 prot_Q9H6R6 [extracellular] => acetyl-CoA [cytosol] + leukotriene E4 [cytosol]
   Genes: ZDHHC6

434. (reversible) (arm)
   acetyl-CoA + leukotriene E4 => pmet_HMR_1088_REV  (cytosol)
   Genes: ZDHHC6 or HHAT or LPCAT2 or NAT14 or SH3GLB1 or ZDHHC8 or PNPLA3 or NAA10 or PORCN or PLA2G15 or YKT6 or NAT9 or NAA40 or LPCAT3 or NAA50 or NAA60 or LPGAT1 or MBOAT7 or NAT10 or ZDHHC4 or ESCO1 or MBOAT2 or NAT8 or LIPT1 or LPCAT1 or ZDHHC7 or ZDHHC5 or ZDHHC1 or ZDHHC12 or ZDHHC3 or ZDHHC19 or NAT16 or ZDHHC16 or ESCO2 or MBOAT1 or LCLAT1 or NAA20 or ZDHHC24 or ZDHHC14 or ZDHHC21 or LPCAT4 or ZDHHC13 or ZDHHC20 or ZDHHC23 or ZDHHC17 or ZDHHC9 or ZDHHC11 or ZDHHC18 or ZDHHC11B or NAA80

435. (reversible) (No1)
   7.215e-06 prot_Q9H6R6 [extracellular] + pmet_HMR_1088_REV [cytosol] => CoA [cytosol] + H+ [cytosol] + N-acetyl-LTE4 [cytosol]
   Genes: ZDHHC6

436. (reversible) (No2)
   7.215e-06 prot_Q5VTY9 [extracellular] + pmet_HMR_1088_REV [cytosol] => CoA [cytosol] + H+ [cytosol] + N-acetyl-LTE4 [cytosol]
   Genes: HHAT

437. (reversible) (No3)
   0.00038389 prot_Q7L5N7 [extracellular] + pmet_HMR_1088_REV [cytosol] => CoA [cytosol] + H+ [cytosol] + N-acetyl-LTE4 [cytosol]
   Genes: LPCAT2

438. (reversible) (No4)
   7.215e-06 prot_Q8WUY8 [extracellular] + pmet_HMR_1088_REV [cytosol] => CoA [cytosol] + H+ [cytosol] + N-acetyl-LTE4 [cytosol]
   Genes: NAT14

439. (reversible) (No5)
   7.215e-06 prot_Q9Y371 [extracellular] + pmet_HMR_1088_REV [cytosol] => CoA [cytosol] + H+ [cytosol] + N-acetyl-LTE4 [cytosol]
   Genes: SH3GLB1

440. (reversible) (No6)
   7.215e-06 prot_Q9ULC8 [extracellular] + pmet_HMR_1088_REV [cytosol] => CoA [cytosol] + H+ [cytosol] + N-acetyl-LTE4 [cytosol]
   Genes: ZDHHC8

441. (reversible) (No7)
   3.1095e-08 prot_Q9NST1 [extracellular] + pmet_HMR_1088_REV [cytosol] => CoA [cytosol] + H+ [cytosol] + N-acetyl-LTE4 [cytosol]
   Genes: PNPLA3

442. (reversible) (No8)
   9.2593e-05 prot_P41227 [extracellular] + pmet_HMR_1088_REV [cytosol] => CoA [cytosol] + H+ [cytosol] + N-acetyl-LTE4 [cytosol]
   Genes: NAA10

443. (reversible) (No9)
   7.215e-06 prot_Q9H237 [extracellular] + pmet_HMR_1088_REV [cytosol] => CoA [cytosol] + H+ [cytosol] + N-acetyl-LTE4 [cytosol]
   Genes: PORCN

444. (reversible) (No10)
   7.215e-06 prot_Q8NCC3 [extracellular] + pmet_HMR_1088_REV [cytosol] => CoA [cytosol] + H+ [cytosol] + N-acetyl-LTE4 [cytosol]
   Genes: PLA2G15

445. (reversible) (No11)
   7.215e-06 prot_O15498 [extracellular] + pmet_HMR_1088_REV [cytosol] => CoA [cytosol] + H+ [cytosol] + N-acetyl-LTE4 [cytosol]
   Genes: YKT6

446. (reversible) (No12)
   7.215e-06 prot_Q9BTE0 [extracellular] + pmet_HMR_1088_REV [cytosol] => CoA [cytosol] + H+ [cytosol] + N-acetyl-LTE4 [cytosol]
   Genes: NAT9

447. (reversible) (No13)
   7.215e-06 prot_Q86UY6 [extracellular] + pmet_HMR_1088_REV [cytosol] => CoA [cytosol] + H+ [cytosol] + N-acetyl-LTE4 [cytosol]
   Genes: NAA40

448. (reversible) (No14)
   0.00038389 prot_Q6P1A2 [extracellular] + pmet_HMR_1088_REV [cytosol] => CoA [cytosol] + H+ [cytosol] + N-acetyl-LTE4 [cytosol]
   Genes: LPCAT3

449. (reversible) (No15)
   0.0015432 prot_Q9GZZ1 [extracellular] + pmet_HMR_1088_REV [cytosol] => CoA [cytosol] + H+ [cytosol] + N-acetyl-LTE4 [cytosol]
   Genes: NAA50

450. (reversible) (No16)
   7.215e-06 prot_Q9H7X0 [extracellular] + pmet_HMR_1088_REV [cytosol] => CoA [cytosol] + H+ [cytosol] + N-acetyl-LTE4 [cytosol]
   Genes: NAA60

451. (reversible) (No17)
   7.215e-06 prot_Q92604 [extracellular] + pmet_HMR_1088_REV [cytosol] => CoA [cytosol] + H+ [cytosol] + N-acetyl-LTE4 [cytosol]
   Genes: LPGAT1

452. (reversible) (No18)
   7.215e-06 prot_Q96N66 [extracellular] + pmet_HMR_1088_REV [cytosol] => CoA [cytosol] + H+ [cytosol] + N-acetyl-LTE4 [cytosol]
   Genes: MBOAT7

453. (reversible) (No19)
   7.215e-06 prot_Q9H0A0 [extracellular] + pmet_HMR_1088_REV [cytosol] => CoA [cytosol] + H+ [cytosol] + N-acetyl-LTE4 [cytosol]
   Genes: NAT10

454. (reversible) (No20)
   7.215e-06 prot_Q9NPG8 [extracellular] + pmet_HMR_1088_REV [cytosol] => CoA [cytosol] + H+ [cytosol] + N-acetyl-LTE4 [cytosol]
   Genes: ZDHHC4

455. (reversible) (No21)
   7.215e-06 prot_Q5FWF5 [extracellular] + pmet_HMR_1088_REV [cytosol] => CoA [cytosol] + H+ [cytosol] + N-acetyl-LTE4 [cytosol]
   Genes: ESCO1

456. (reversible) (No22)
   7.215e-06 prot_Q6ZWT7 [extracellular] + pmet_HMR_1088_REV [cytosol] => CoA [cytosol] + H+ [cytosol] + N-acetyl-LTE4 [cytosol]
   Genes: MBOAT2

457. (reversible) (No23)
   7.215e-06 prot_Q9UHE5 [extracellular] + pmet_HMR_1088_REV [cytosol] => CoA [cytosol] + H+ [cytosol] + N-acetyl-LTE4 [cytosol]
   Genes: NAT8

458. (reversible) (No24)
   7.215e-06 prot_Q9Y234 [extracellular] + pmet_HMR_1088_REV [cytosol] => CoA [cytosol] + H+ [cytosol] + N-acetyl-LTE4 [cytosol]
   Genes: LIPT1

459. (reversible) (No25)
   0.00038389 prot_Q8NF37 [extracellular] + pmet_HMR_1088_REV [cytosol] => CoA [cytosol] + H+ [cytosol] + N-acetyl-LTE4 [cytosol]
   Genes: LPCAT1

460. (reversible) (No26)
   7.215e-06 prot_Q9NXF8 [extracellular] + pmet_HMR_1088_REV [cytosol] => CoA [cytosol] + H+ [cytosol] + N-acetyl-LTE4 [cytosol]
   Genes: ZDHHC7

461. (reversible) (No27)
   7.215e-06 prot_Q9C0B5 [extracellular] + pmet_HMR_1088_REV [cytosol] => CoA [cytosol] + H+ [cytosol] + N-acetyl-LTE4 [cytosol]
   Genes: ZDHHC5

462. (reversible) (No28)
   7.215e-06 prot_Q8WTX9 [extracellular] + pmet_HMR_1088_REV [cytosol] => CoA [cytosol] + H+ [cytosol] + N-acetyl-LTE4 [cytosol]
   Genes: ZDHHC1

463. (reversible) (No29)
   7.215e-06 prot_Q96GR4 [extracellular] + pmet_HMR_1088_REV [cytosol] => CoA [cytosol] + H+ [cytosol] + N-acetyl-LTE4 [cytosol]
   Genes: ZDHHC12

464. (reversible) (No30)
   7.215e-06 prot_Q9NYG2 [extracellular] + pmet_HMR_1088_REV [cytosol] => CoA [cytosol] + H+ [cytosol] + N-acetyl-LTE4 [cytosol]
   Genes: ZDHHC3

465. (reversible) (No31)
   7.215e-06 prot_Q8WVZ1 [extracellular] + pmet_HMR_1088_REV [cytosol] => CoA [cytosol] + H+ [cytosol] + N-acetyl-LTE4 [cytosol]
   Genes: ZDHHC19

466. (reversible) (No32)
   7.215e-06 prot_Q8N8M0 [extracellular] + pmet_HMR_1088_REV [cytosol] => CoA [cytosol] + H+ [cytosol] + N-acetyl-LTE4 [cytosol]
   Genes: NAT16

467. (reversible) (No33)
   7.215e-06 prot_Q969W1 [extracellular] + pmet_HMR_1088_REV [cytosol] => CoA [cytosol] + H+ [cytosol] + N-acetyl-LTE4 [cytosol]
   Genes: ZDHHC16

468. (reversible) (No34)
   7.215e-06 prot_Q56NI9 [extracellular] + pmet_HMR_1088_REV [cytosol] => CoA [cytosol] + H+ [cytosol] + N-acetyl-LTE4 [cytosol]
   Genes: ESCO2

469. (reversible) (No35)
   7.215e-06 prot_Q6ZNC8 [extracellular] + pmet_HMR_1088_REV [cytosol] => CoA [cytosol] + H+ [cytosol] + N-acetyl-LTE4 [cytosol]
   Genes: MBOAT1

470. (reversible) (No36)
   7.215e-06 prot_Q6UWP7 [extracellular] + pmet_HMR_1088_REV [cytosol] => CoA [cytosol] + H+ [cytosol] + N-acetyl-LTE4 [cytosol]
   Genes: LCLAT1

471. (reversible) (No37)
   0.0015432 prot_P61599 [extracellular] + pmet_HMR_1088_REV [cytosol] => CoA [cytosol] + H+ [cytosol] + N-acetyl-LTE4 [cytosol]
   Genes: NAA20

472. (reversible) (No38)
   7.215e-06 prot_Q6UX98 [extracellular] + pmet_HMR_1088_REV [cytosol] => CoA [cytosol] + H+ [cytosol] + N-acetyl-LTE4 [cytosol]
   Genes: ZDHHC24

473. (reversible) (No39)
   7.215e-06 prot_Q8IZN3 [extracellular] + pmet_HMR_1088_REV [cytosol] => CoA [cytosol] + H+ [cytosol] + N-acetyl-LTE4 [cytosol]
   Genes: ZDHHC14

474. (reversible) (No40)
   7.215e-06 prot_Q8IVQ6 [extracellular] + pmet_HMR_1088_REV [cytosol] => CoA [cytosol] + H+ [cytosol] + N-acetyl-LTE4 [cytosol]
   Genes: ZDHHC21

475. (reversible) (No41)
   0.00038389 prot_Q643R3 [extracellular] + pmet_HMR_1088_REV [cytosol] => CoA [cytosol] + H+ [cytosol] + N-acetyl-LTE4 [cytosol]
   Genes: LPCAT4

476. (reversible) (No42)
   7.215e-06 prot_Q8IUH4 [extracellular] + pmet_HMR_1088_REV [cytosol] => CoA [cytosol] + H+ [cytosol] + N-acetyl-LTE4 [cytosol]
   Genes: ZDHHC13

477. (reversible) (No43)
   7.215e-06 prot_Q5W0Z9 [extracellular] + pmet_HMR_1088_REV [cytosol] => CoA [cytosol] + H+ [cytosol] + N-acetyl-LTE4 [cytosol]
   Genes: ZDHHC20

478. (reversible) (No44)
   7.215e-06 prot_Q8IYP9 [extracellular] + pmet_HMR_1088_REV [cytosol] => CoA [cytosol] + H+ [cytosol] + N-acetyl-LTE4 [cytosol]
   Genes: ZDHHC23

479. (reversible) (No45)
   7.215e-06 prot_Q8IUH5 [extracellular] + pmet_HMR_1088_REV [cytosol] => CoA [cytosol] + H+ [cytosol] + N-acetyl-LTE4 [cytosol]
   Genes: ZDHHC17

480. (reversible) (No46)
   7.215e-06 prot_Q9Y397 [extracellular] + pmet_HMR_1088_REV [cytosol] => CoA [cytosol] + H+ [cytosol] + N-acetyl-LTE4 [cytosol]
   Genes: ZDHHC9

481. (reversible) (No47)
   7.215e-06 prot_Q9H8X9 [extracellular] + pmet_HMR_1088_REV [cytosol] => CoA [cytosol] + H+ [cytosol] + N-acetyl-LTE4 [cytosol]
   Genes: ZDHHC11

482. (reversible) (No48)
   7.215e-06 prot_Q9NUE0 [extracellular] + pmet_HMR_1088_REV [cytosol] => CoA [cytosol] + H+ [cytosol] + N-acetyl-LTE4 [cytosol]
   Genes: ZDHHC18

483. (reversible) (No49)
   7.215e-06 prot_P0C7U3 [extracellular] + pmet_HMR_1088_REV [cytosol] => CoA [cytosol] + H+ [cytosol] + N-acetyl-LTE4 [cytosol]
   Genes: ZDHHC11B

484. (reversible) (No50)
   7.215e-06 prot_Q93015 [extracellular] + pmet_HMR_1088_REV [cytosol] => CoA [cytosol] + H+ [cytosol] + N-acetyl-LTE4 [cytosol]
   Genes: NAA80

485. (No2)
   pmet_HMR_1088 [cytosol] + 9.4162e-06 prot_Q5VTY9 [extracellular] => acetyl-CoA [cytosol] + leukotriene E4 [cytosol]
   Genes: HHAT

486. (No3)
   pmet_HMR_1088 [cytosol] + 0.00038389 prot_Q7L5N7 [extracellular] => acetyl-CoA [cytosol] + leukotriene E4 [cytosol]
   Genes: LPCAT2

487. (No4)
   pmet_HMR_1088 [cytosol] + 9.4162e-06 prot_Q8WUY8 [extracellular] => acetyl-CoA [cytosol] + leukotriene E4 [cytosol]
   Genes: NAT14

488. (No5)
   pmet_HMR_1088 [cytosol] + 6.4901e-05 prot_Q9Y371 [extracellular] => acetyl-CoA [cytosol] + leukotriene E4 [cytosol]
   Genes: SH3GLB1

489. (No6)
   pmet_HMR_1088 [cytosol] + 9.4162e-06 prot_Q9ULC8 [extracellular] => acetyl-CoA [cytosol] + leukotriene E4 [cytosol]
   Genes: ZDHHC8

490. (No7)
   pmet_HMR_1088 [cytosol] + 3.1095e-08 prot_Q9NST1 [extracellular] => acetyl-CoA [cytosol] + leukotriene E4 [cytosol]
   Genes: PNPLA3

491. (No8)
   pmet_HMR_1088 [cytosol] + 9.2593e-05 prot_P41227 [extracellular] => acetyl-CoA [cytosol] + leukotriene E4 [cytosol]
   Genes: NAA10

492. (No9)
   pmet_HMR_1088 [cytosol] + 9.4162e-06 prot_Q9H237 [extracellular] => acetyl-CoA [cytosol] + leukotriene E4 [cytosol]
   Genes: PORCN

493. (No10)
   pmet_HMR_1088 [cytosol] + 9.4162e-06 prot_Q8NCC3 [extracellular] => acetyl-CoA [cytosol] + leukotriene E4 [cytosol]
   Genes: PLA2G15

494. (No11)
   pmet_HMR_1088 [cytosol] + 9.4162e-06 prot_O15498 [extracellular] => acetyl-CoA [cytosol] + leukotriene E4 [cytosol]
   Genes: YKT6

495. (No12)
   pmet_HMR_1088 [cytosol] + 9.4162e-06 prot_Q9BTE0 [extracellular] => acetyl-CoA [cytosol] + leukotriene E4 [cytosol]
   Genes: NAT9

496. (No13)
   pmet_HMR_1088 [cytosol] + 9.4162e-06 prot_Q86UY6 [extracellular] => acetyl-CoA [cytosol] + leukotriene E4 [cytosol]
   Genes: NAA40

497. (No14)
   pmet_HMR_1088 [cytosol] + 0.00038389 prot_Q6P1A2 [extracellular] => acetyl-CoA [cytosol] + leukotriene E4 [cytosol]
   Genes: LPCAT3

498. (No15)
   pmet_HMR_1088 [cytosol] + 0.0015432 prot_Q9GZZ1 [extracellular] => acetyl-CoA [cytosol] + leukotriene E4 [cytosol]
   Genes: NAA50

499. (No16)
   pmet_HMR_1088 [cytosol] + 6.4901e-05 prot_Q9H7X0 [extracellular] => acetyl-CoA [cytosol] + leukotriene E4 [cytosol]
   Genes: NAA60

500. (No17)
   pmet_HMR_1088 [cytosol] + 9.4162e-06 prot_Q92604 [extracellular] => acetyl-CoA [cytosol] + leukotriene E4 [cytosol]
   Genes: LPGAT1

501. (No18)
   pmet_HMR_1088 [cytosol] + 9.4162e-06 prot_Q96N66 [extracellular] => acetyl-CoA [cytosol] + leukotriene E4 [cytosol]
   Genes: MBOAT7

502. (No19)
   pmet_HMR_1088 [cytosol] + 9.4162e-06 prot_Q9H0A0 [extracellular] => acetyl-CoA [cytosol] + leukotriene E4 [cytosol]
   Genes: NAT10

503. (No20)
   pmet_HMR_1088 [cytosol] + 9.4162e-06 prot_Q9NPG8 [extracellular] => acetyl-CoA [cytosol] + leukotriene E4 [cytosol]
   Genes: ZDHHC4

504. (No21)
   pmet_HMR_1088 [cytosol] + 9.4162e-06 prot_Q5FWF5 [extracellular] => acetyl-CoA [cytosol] + leukotriene E4 [cytosol]
   Genes: ESCO1

505. (No22)
   pmet_HMR_1088 [cytosol] + 9.4162e-06 prot_Q6ZWT7 [extracellular] => acetyl-CoA [cytosol] + leukotriene E4 [cytosol]
   Genes: MBOAT2

506. (No23)
   pmet_HMR_1088 [cytosol] + 9.4162e-06 prot_Q9UHE5 [extracellular] => acetyl-CoA [cytosol] + leukotriene E4 [cytosol]
   Genes: NAT8

507. (No24)
   9.4162e-06 prot_Q9Y234 [extracellular] + pmet_HMR_1088 [cytosol] => acetyl-CoA [cytosol] + leukotriene E4 [cytosol]
   Genes: LIPT1

508. (No25)
   pmet_HMR_1088 [cytosol] + 0.00038389 prot_Q8NF37 [extracellular] => acetyl-CoA [cytosol] + leukotriene E4 [cytosol]
   Genes: LPCAT1

509. (No26)
   pmet_HMR_1088 [cytosol] + 9.4162e-06 prot_Q9NXF8 [extracellular] => acetyl-CoA [cytosol] + leukotriene E4 [cytosol]
   Genes: ZDHHC7

510. (No27)
   pmet_HMR_1088 [cytosol] + 9.4162e-06 prot_Q9C0B5 [extracellular] => acetyl-CoA [cytosol] + leukotriene E4 [cytosol]
   Genes: ZDHHC5

511. (No28)
   pmet_HMR_1088 [cytosol] + 9.4162e-06 prot_Q8WTX9 [extracellular] => acetyl-CoA [cytosol] + leukotriene E4 [cytosol]
   Genes: ZDHHC1

512. (No29)
   pmet_HMR_1088 [cytosol] + 9.4162e-06 prot_Q96GR4 [extracellular] => acetyl-CoA [cytosol] + leukotriene E4 [cytosol]
   Genes: ZDHHC12

513. (No30)
   pmet_HMR_1088 [cytosol] + 9.4162e-06 prot_Q9NYG2 [extracellular] => acetyl-CoA [cytosol] + leukotriene E4 [cytosol]
   Genes: ZDHHC3

514. (No31)
   pmet_HMR_1088 [cytosol] + 9.4162e-06 prot_Q8WVZ1 [extracellular] => acetyl-CoA [cytosol] + leukotriene E4 [cytosol]
   Genes: ZDHHC19

515. (No32)
   pmet_HMR_1088 [cytosol] + 9.4162e-06 prot_Q8N8M0 [extracellular] => acetyl-CoA [cytosol] + leukotriene E4 [cytosol]
   Genes: NAT16

516. (No33)
   pmet_HMR_1088 [cytosol] + 9.4162e-06 prot_Q969W1 [extracellular] => acetyl-CoA [cytosol] + leukotriene E4 [cytosol]
   Genes: ZDHHC16

517. (No34)
   pmet_HMR_1088 [cytosol] + 9.4162e-06 prot_Q56NI9 [extracellular] => acetyl-CoA [cytosol] + leukotriene E4 [cytosol]
   Genes: ESCO2

518. (No35)
   pmet_HMR_1088 [cytosol] + 9.4162e-06 prot_Q6ZNC8 [extracellular] => acetyl-CoA [cytosol] + leukotriene E4 [cytosol]
   Genes: MBOAT1

519. (No36)
   pmet_HMR_1088 [cytosol] + 9.4162e-06 prot_Q6UWP7 [extracellular] => acetyl-CoA [cytosol] + leukotriene E4 [cytosol]
   Genes: LCLAT1

520. (No37)
   pmet_HMR_1088 [cytosol] + 0.0015432 prot_P61599 [extracellular] => acetyl-CoA [cytosol] + leukotriene E4 [cytosol]
   Genes: NAA20

521. (No38)
   pmet_HMR_1088 [cytosol] + 9.4162e-06 prot_Q6UX98 [extracellular] => acetyl-CoA [cytosol] + leukotriene E4 [cytosol]
   Genes: ZDHHC24

522. (No39)
   pmet_HMR_1088 [cytosol] + 9.4162e-06 prot_Q8IZN3 [extracellular] => acetyl-CoA [cytosol] + leukotriene E4 [cytosol]
   Genes: ZDHHC14

523. (No40)
   pmet_HMR_1088 [cytosol] + 9.4162e-06 prot_Q8IVQ6 [extracellular] => acetyl-CoA [cytosol] + leukotriene E4 [cytosol]
   Genes: ZDHHC21

524. (No41)
   pmet_HMR_1088 [cytosol] + 0.00038389 prot_Q643R3 [extracellular] => acetyl-CoA [cytosol] + leukotriene E4 [cytosol]
   Genes: LPCAT4

525. (No42)
   pmet_HMR_1088 [cytosol] + 9.4162e-06 prot_Q8IUH4 [extracellular] => acetyl-CoA [cytosol] + leukotriene E4 [cytosol]
   Genes: ZDHHC13

526. (No43)
   pmet_HMR_1088 [cytosol] + 9.4162e-06 prot_Q5W0Z9 [extracellular] => acetyl-CoA [cytosol] + leukotriene E4 [cytosol]
   Genes: ZDHHC20

527. (No44)
   pmet_HMR_1088 [cytosol] + 9.4162e-06 prot_Q8IYP9 [extracellular] => acetyl-CoA [cytosol] + leukotriene E4 [cytosol]
   Genes: ZDHHC23

528. (No45)
   pmet_HMR_1088 [cytosol] + 9.4162e-06 prot_Q8IUH5 [extracellular] => acetyl-CoA [cytosol] + leukotriene E4 [cytosol]
   Genes: ZDHHC17

529. (No46)
   pmet_HMR_1088 [cytosol] + 9.4162e-06 prot_Q9Y397 [extracellular] => acetyl-CoA [cytosol] + leukotriene E4 [cytosol]
   Genes: ZDHHC9

530. (No47)
   pmet_HMR_1088 [cytosol] + 9.4162e-06 prot_Q9H8X9 [extracellular] => acetyl-CoA [cytosol] + leukotriene E4 [cytosol]
   Genes: ZDHHC11

531. (No48)
   pmet_HMR_1088 [cytosol] + 9.4162e-06 prot_Q9NUE0 [extracellular] => acetyl-CoA [cytosol] + leukotriene E4 [cytosol]
   Genes: ZDHHC18

532. (No49)
   pmet_HMR_1088 [cytosol] + 9.4162e-06 prot_P0C7U3 [extracellular] => acetyl-CoA [cytosol] + leukotriene E4 [cytosol]
   Genes: ZDHHC11B

533. (No50)
   pmet_HMR_1088 [cytosol] + 9.4162e-06 prot_Q93015 [extracellular] => acetyl-CoA [cytosol] + leukotriene E4 [cytosol]
   Genes: NAA80

534. (arm)
   CoA + H+ + N-acetyl-LTE4 => pmet_HMR_1091  (nucleus)
   Genes: ZDHHC6 or HHAT or LPCAT2 or NAT14 or SH3GLB1 or ZDHHC8 or PNPLA3 or NAA10 or PORCN or PLA2G15 or YKT6 or NAT9 or NAA40 or LPCAT3 or NAA50 or NAA60 or LPGAT1 or MBOAT7 or NAT10 or ZDHHC4 or ESCO1 or MBOAT2 or NAT8 or LIPT1 or LPCAT1 or ZDHHC7 or ZDHHC5 or ZDHHC1 or ZDHHC12 or ZDHHC3 or ZDHHC19 or NAT16 or ZDHHC16 or ESCO2 or MBOAT1 or LCLAT1 or NAA20 or ZDHHC24 or ZDHHC14 or ZDHHC21 or LPCAT4 or ZDHHC13 or ZDHHC20 or ZDHHC23 or ZDHHC17 or ZDHHC9 or ZDHHC11 or ZDHHC18 or ZDHHC11B or NAA80

535. (No1)
   9.4162e-06 prot_Q9H6R6 [extracellular] + pmet_HMR_1091 [nucleus] => acetyl-CoA [nucleus] + leukotriene E4 [nucleus]
   Genes: ZDHHC6

536. (reversible) (arm)
   acetyl-CoA + leukotriene E4 => pmet_HMR_1091_REV  (nucleus)
   Genes: ZDHHC6 or HHAT or LPCAT2 or NAT14 or SH3GLB1 or ZDHHC8 or PNPLA3 or NAA10 or PORCN or PLA2G15 or YKT6 or NAT9 or NAA40 or LPCAT3 or NAA50 or NAA60 or LPGAT1 or MBOAT7 or NAT10 or ZDHHC4 or ESCO1 or MBOAT2 or NAT8 or LIPT1 or LPCAT1 or ZDHHC7 or ZDHHC5 or ZDHHC1 or ZDHHC12 or ZDHHC3 or ZDHHC19 or NAT16 or ZDHHC16 or ESCO2 or MBOAT1 or LCLAT1 or NAA20 or ZDHHC24 or ZDHHC14 or ZDHHC21 or LPCAT4 or ZDHHC13 or ZDHHC20 or ZDHHC23 or ZDHHC17 or ZDHHC9 or ZDHHC11 or ZDHHC18 or ZDHHC11B or NAA80

537. (reversible) (No1)
   7.215e-06 prot_Q9H6R6 [extracellular] + pmet_HMR_1091_REV [nucleus] => CoA [nucleus] + H+ [nucleus] + N-acetyl-LTE4 [nucleus]
   Genes: ZDHHC6

538. (reversible) (No2)
   7.215e-06 prot_Q5VTY9 [extracellular] + pmet_HMR_1091_REV [nucleus] => CoA [nucleus] + H+ [nucleus] + N-acetyl-LTE4 [nucleus]
   Genes: HHAT

539. (reversible) (No3)
   0.00038389 prot_Q7L5N7 [extracellular] + pmet_HMR_1091_REV [nucleus] => CoA [nucleus] + H+ [nucleus] + N-acetyl-LTE4 [nucleus]
   Genes: LPCAT2

540. (reversible) (No4)
   7.215e-06 prot_Q8WUY8 [extracellular] + pmet_HMR_1091_REV [nucleus] => CoA [nucleus] + H+ [nucleus] + N-acetyl-LTE4 [nucleus]
   Genes: NAT14

541. (reversible) (No5)
   7.215e-06 prot_Q9Y371 [extracellular] + pmet_HMR_1091_REV [nucleus] => CoA [nucleus] + H+ [nucleus] + N-acetyl-LTE4 [nucleus]
   Genes: SH3GLB1

542. (reversible) (No6)
   7.215e-06 prot_Q9ULC8 [extracellular] + pmet_HMR_1091_REV [nucleus] => CoA [nucleus] + H+ [nucleus] + N-acetyl-LTE4 [nucleus]
   Genes: ZDHHC8

543. (reversible) (No7)
   3.1095e-08 prot_Q9NST1 [extracellular] + pmet_HMR_1091_REV [nucleus] => CoA [nucleus] + H+ [nucleus] + N-acetyl-LTE4 [nucleus]
   Genes: PNPLA3

544. (reversible) (No8)
   9.2593e-05 prot_P41227 [extracellular] + pmet_HMR_1091_REV [nucleus] => CoA [nucleus] + H+ [nucleus] + N-acetyl-LTE4 [nucleus]
   Genes: NAA10

545. (reversible) (No9)
   7.215e-06 prot_Q9H237 [extracellular] + pmet_HMR_1091_REV [nucleus] => CoA [nucleus] + H+ [nucleus] + N-acetyl-LTE4 [nucleus]
   Genes: PORCN

546. (reversible) (No10)
   7.215e-06 prot_Q8NCC3 [extracellular] + pmet_HMR_1091_REV [nucleus] => CoA [nucleus] + H+ [nucleus] + N-acetyl-LTE4 [nucleus]
   Genes: PLA2G15

547. (reversible) (No11)
   7.215e-06 prot_O15498 [extracellular] + pmet_HMR_1091_REV [nucleus] => CoA [nucleus] + H+ [nucleus] + N-acetyl-LTE4 [nucleus]
   Genes: YKT6

548. (reversible) (No12)
   7.215e-06 prot_Q9BTE0 [extracellular] + pmet_HMR_1091_REV [nucleus] => CoA [nucleus] + H+ [nucleus] + N-acetyl-LTE4 [nucleus]
   Genes: NAT9

549. (reversible) (No13)
   7.215e-06 prot_Q86UY6 [extracellular] + pmet_HMR_1091_REV [nucleus] => CoA [nucleus] + H+ [nucleus] + N-acetyl-LTE4 [nucleus]
   Genes: NAA40

550. (reversible) (No14)
   0.00038389 prot_Q6P1A2 [extracellular] + pmet_HMR_1091_REV [nucleus] => CoA [nucleus] + H+ [nucleus] + N-acetyl-LTE4 [nucleus]
   Genes: LPCAT3

551. (reversible) (No15)
   0.0015432 prot_Q9GZZ1 [extracellular] + pmet_HMR_1091_REV [nucleus] => CoA [nucleus] + H+ [nucleus] + N-acetyl-LTE4 [nucleus]
   Genes: NAA50

552. (reversible) (No16)
   7.215e-06 prot_Q9H7X0 [extracellular] + pmet_HMR_1091_REV [nucleus] => CoA [nucleus] + H+ [nucleus] + N-acetyl-LTE4 [nucleus]
   Genes: NAA60

553. (reversible) (No17)
   7.215e-06 prot_Q92604 [extracellular] + pmet_HMR_1091_REV [nucleus] => CoA [nucleus] + H+ [nucleus] + N-acetyl-LTE4 [nucleus]
   Genes: LPGAT1

554. (reversible) (No18)
   7.215e-06 prot_Q96N66 [extracellular] + pmet_HMR_1091_REV [nucleus] => CoA [nucleus] + H+ [nucleus] + N-acetyl-LTE4 [nucleus]
   Genes: MBOAT7

555. (reversible) (No19)
   7.215e-06 prot_Q9H0A0 [extracellular] + pmet_HMR_1091_REV [nucleus] => CoA [nucleus] + H+ [nucleus] + N-acetyl-LTE4 [nucleus]
   Genes: NAT10

556. (reversible) (No20)
   7.215e-06 prot_Q9NPG8 [extracellular] + pmet_HMR_1091_REV [nucleus] => CoA [nucleus] + H+ [nucleus] + N-acetyl-LTE4 [nucleus]
   Genes: ZDHHC4

557. (reversible) (No21)
   7.215e-06 prot_Q5FWF5 [extracellular] + pmet_HMR_1091_REV [nucleus] => CoA [nucleus] + H+ [nucleus] + N-acetyl-LTE4 [nucleus]
   Genes: ESCO1

558. (reversible) (No22)
   7.215e-06 prot_Q6ZWT7 [extracellular] + pmet_HMR_1091_REV [nucleus] => CoA [nucleus] + H+ [nucleus] + N-acetyl-LTE4 [nucleus]
   Genes: MBOAT2

559. (reversible) (No23)
   7.215e-06 prot_Q9UHE5 [extracellular] + pmet_HMR_1091_REV [nucleus] => CoA [nucleus] + H+ [nucleus] + N-acetyl-LTE4 [nucleus]
   Genes: NAT8

560. (reversible) (No24)
   7.215e-06 prot_Q9Y234 [extracellular] + pmet_HMR_1091_REV [nucleus] => CoA [nucleus] + H+ [nucleus] + N-acetyl-LTE4 [nucleus]
   Genes: LIPT1

561. (reversible) (No25)
   0.00038389 prot_Q8NF37 [extracellular] + pmet_HMR_1091_REV [nucleus] => CoA [nucleus] + H+ [nucleus] + N-acetyl-LTE4 [nucleus]
   Genes: LPCAT1

562. (reversible) (No26)
   7.215e-06 prot_Q9NXF8 [extracellular] + pmet_HMR_1091_REV [nucleus] => CoA [nucleus] + H+ [nucleus] + N-acetyl-LTE4 [nucleus]
   Genes: ZDHHC7

563. (reversible) (No27)
   7.215e-06 prot_Q9C0B5 [extracellular] + pmet_HMR_1091_REV [nucleus] => CoA [nucleus] + H+ [nucleus] + N-acetyl-LTE4 [nucleus]
   Genes: ZDHHC5

564. (reversible) (No28)
   7.215e-06 prot_Q8WTX9 [extracellular] + pmet_HMR_1091_REV [nucleus] => CoA [nucleus] + H+ [nucleus] + N-acetyl-LTE4 [nucleus]
   Genes: ZDHHC1

565. (reversible) (No29)
   7.215e-06 prot_Q96GR4 [extracellular] + pmet_HMR_1091_REV [nucleus] => CoA [nucleus] + H+ [nucleus] + N-acetyl-LTE4 [nucleus]
   Genes: ZDHHC12

566. (reversible) (No30)
   7.215e-06 prot_Q9NYG2 [extracellular] + pmet_HMR_1091_REV [nucleus] => CoA [nucleus] + H+ [nucleus] + N-acetyl-LTE4 [nucleus]
   Genes: ZDHHC3

567. (reversible) (No31)
   7.215e-06 prot_Q8WVZ1 [extracellular] + pmet_HMR_1091_REV [nucleus] => CoA [nucleus] + H+ [nucleus] + N-acetyl-LTE4 [nucleus]
   Genes: ZDHHC19

568. (reversible) (No32)
   7.215e-06 prot_Q8N8M0 [extracellular] + pmet_HMR_1091_REV [nucleus] => CoA [nucleus] + H+ [nucleus] + N-acetyl-LTE4 [nucleus]
   Genes: NAT16

569. (reversible) (No33)
   7.215e-06 prot_Q969W1 [extracellular] + pmet_HMR_1091_REV [nucleus] => CoA [nucleus] + H+ [nucleus] + N-acetyl-LTE4 [nucleus]
   Genes: ZDHHC16

570. (reversible) (No34)
   7.215e-06 prot_Q56NI9 [extracellular] + pmet_HMR_1091_REV [nucleus] => CoA [nucleus] + H+ [nucleus] + N-acetyl-LTE4 [nucleus]
   Genes: ESCO2

571. (reversible) (No35)
   7.215e-06 prot_Q6ZNC8 [extracellular] + pmet_HMR_1091_REV [nucleus] => CoA [nucleus] + H+ [nucleus] + N-acetyl-LTE4 [nucleus]
   Genes: MBOAT1

572. (reversible) (No36)
   7.215e-06 prot_Q6UWP7 [extracellular] + pmet_HMR_1091_REV [nucleus] => CoA [nucleus] + H+ [nucleus] + N-acetyl-LTE4 [nucleus]
   Genes: LCLAT1

573. (reversible) (No37)
   0.0015432 prot_P61599 [extracellular] + pmet_HMR_1091_REV [nucleus] => CoA [nucleus] + H+ [nucleus] + N-acetyl-LTE4 [nucleus]
   Genes: NAA20

574. (reversible) (No38)
   7.215e-06 prot_Q6UX98 [extracellular] + pmet_HMR_1091_REV [nucleus] => CoA [nucleus] + H+ [nucleus] + N-acetyl-LTE4 [nucleus]
   Genes: ZDHHC24

575. (reversible) (No39)
   7.215e-06 prot_Q8IZN3 [extracellular] + pmet_HMR_1091_REV [nucleus] => CoA [nucleus] + H+ [nucleus] + N-acetyl-LTE4 [nucleus]
   Genes: ZDHHC14

576. (reversible) (No40)
   7.215e-06 prot_Q8IVQ6 [extracellular] + pmet_HMR_1091_REV [nucleus] => CoA [nucleus] + H+ [nucleus] + N-acetyl-LTE4 [nucleus]
   Genes: ZDHHC21

577. (reversible) (No41)
   0.00038389 prot_Q643R3 [extracellular] + pmet_HMR_1091_REV [nucleus] => CoA [nucleus] + H+ [nucleus] + N-acetyl-LTE4 [nucleus]
   Genes: LPCAT4

578. (reversible) (No42)
   7.215e-06 prot_Q8IUH4 [extracellular] + pmet_HMR_1091_REV [nucleus] => CoA [nucleus] + H+ [nucleus] + N-acetyl-LTE4 [nucleus]
   Genes: ZDHHC13

579. (reversible) (No43)
   7.215e-06 prot_Q5W0Z9 [extracellular] + pmet_HMR_1091_REV [nucleus] => CoA [nucleus] + H+ [nucleus] + N-acetyl-LTE4 [nucleus]
   Genes: ZDHHC20

580. (reversible) (No44)
   7.215e-06 prot_Q8IYP9 [extracellular] + pmet_HMR_1091_REV [nucleus] => CoA [nucleus] + H+ [nucleus] + N-acetyl-LTE4 [nucleus]
   Genes: ZDHHC23

581. (reversible) (No45)
   7.215e-06 prot_Q8IUH5 [extracellular] + pmet_HMR_1091_REV [nucleus] => CoA [nucleus] + H+ [nucleus] + N-acetyl-LTE4 [nucleus]
   Genes: ZDHHC17

582. (reversible) (No46)
   7.215e-06 prot_Q9Y397 [extracellular] + pmet_HMR_1091_REV [nucleus] => CoA [nucleus] + H+ [nucleus] + N-acetyl-LTE4 [nucleus]
   Genes: ZDHHC9

583. (reversible) (No47)
   7.215e-06 prot_Q9H8X9 [extracellular] + pmet_HMR_1091_REV [nucleus] => CoA [nucleus] + H+ [nucleus] + N-acetyl-LTE4 [nucleus]
   Genes: ZDHHC11

584. (reversible) (No48)
   7.215e-06 prot_Q9NUE0 [extracellular] + pmet_HMR_1091_REV [nucleus] => CoA [nucleus] + H+ [nucleus] + N-acetyl-LTE4 [nucleus]
   Genes: ZDHHC18

585. (reversible) (No49)
   7.215e-06 prot_P0C7U3 [extracellular] + pmet_HMR_1091_REV [nucleus] => CoA [nucleus] + H+ [nucleus] + N-acetyl-LTE4 [nucleus]
   Genes: ZDHHC11B

586. (reversible) (No50)
   7.215e-06 prot_Q93015 [extracellular] + pmet_HMR_1091_REV [nucleus] => CoA [nucleus] + H+ [nucleus] + N-acetyl-LTE4 [nucleus]
   Genes: NAA80

587. (No2)
   9.4162e-06 prot_Q5VTY9 [extracellular] + pmet_HMR_1091 [nucleus] => acetyl-CoA [nucleus] + leukotriene E4 [nucleus]
   Genes: HHAT

588. (No3)
   0.00038389 prot_Q7L5N7 [extracellular] + pmet_HMR_1091 [nucleus] => acetyl-CoA [nucleus] + leukotriene E4 [nucleus]
   Genes: LPCAT2

589. (No4)
   9.4162e-06 prot_Q8WUY8 [extracellular] + pmet_HMR_1091 [nucleus] => acetyl-CoA [nucleus] + leukotriene E4 [nucleus]
   Genes: NAT14

590. (No5)
   6.4901e-05 prot_Q9Y371 [extracellular] + pmet_HMR_1091 [nucleus] => acetyl-CoA [nucleus] + leukotriene E4 [nucleus]
   Genes: SH3GLB1

591. (No6)
   9.4162e-06 prot_Q9ULC8 [extracellular] + pmet_HMR_1091 [nucleus] => acetyl-CoA [nucleus] + leukotriene E4 [nucleus]
   Genes: ZDHHC8

592. (No7)
   3.1095e-08 prot_Q9NST1 [extracellular] + pmet_HMR_1091 [nucleus] => acetyl-CoA [nucleus] + leukotriene E4 [nucleus]
   Genes: PNPLA3

593. (No8)
   9.2593e-05 prot_P41227 [extracellular] + pmet_HMR_1091 [nucleus] => acetyl-CoA [nucleus] + leukotriene E4 [nucleus]
   Genes: NAA10

594. (No9)
   9.4162e-06 prot_Q9H237 [extracellular] + pmet_HMR_1091 [nucleus] => acetyl-CoA [nucleus] + leukotriene E4 [nucleus]
   Genes: PORCN

595. (No10)
   9.4162e-06 prot_Q8NCC3 [extracellular] + pmet_HMR_1091 [nucleus] => acetyl-CoA [nucleus] + leukotriene E4 [nucleus]
   Genes: PLA2G15

596. (No11)
   9.4162e-06 prot_O15498 [extracellular] + pmet_HMR_1091 [nucleus] => acetyl-CoA [nucleus] + leukotriene E4 [nucleus]
   Genes: YKT6

597. (No12)
   9.4162e-06 prot_Q9BTE0 [extracellular] + pmet_HMR_1091 [nucleus] => acetyl-CoA [nucleus] + leukotriene E4 [nucleus]
   Genes: NAT9

598. (No13)
   9.4162e-06 prot_Q86UY6 [extracellular] + pmet_HMR_1091 [nucleus] => acetyl-CoA [nucleus] + leukotriene E4 [nucleus]
   Genes: NAA40

599. (No14)
   0.00038389 prot_Q6P1A2 [extracellular] + pmet_HMR_1091 [nucleus] => acetyl-CoA [nucleus] + leukotriene E4 [nucleus]
   Genes: LPCAT3

600. (No15)
   0.0015432 prot_Q9GZZ1 [extracellular] + pmet_HMR_1091 [nucleus] => acetyl-CoA [nucleus] + leukotriene E4 [nucleus]
   Genes: NAA50

601. (No16)
   6.4901e-05 prot_Q9H7X0 [extracellular] + pmet_HMR_1091 [nucleus] => acetyl-CoA [nucleus] + leukotriene E4 [nucleus]
   Genes: NAA60

602. (No17)
   9.4162e-06 prot_Q92604 [extracellular] + pmet_HMR_1091 [nucleus] => acetyl-CoA [nucleus] + leukotriene E4 [nucleus]
   Genes: LPGAT1

603. (No18)
   9.4162e-06 prot_Q96N66 [extracellular] + pmet_HMR_1091 [nucleus] => acetyl-CoA [nucleus] + leukotriene E4 [nucleus]
   Genes: MBOAT7

604. (No19)
   9.4162e-06 prot_Q9H0A0 [extracellular] + pmet_HMR_1091 [nucleus] => acetyl-CoA [nucleus] + leukotriene E4 [nucleus]
   Genes: NAT10

605. (No20)
   9.4162e-06 prot_Q9NPG8 [extracellular] + pmet_HMR_1091 [nucleus] => acetyl-CoA [nucleus] + leukotriene E4 [nucleus]
   Genes: ZDHHC4

606. (No21)
   9.4162e-06 prot_Q5FWF5 [extracellular] + pmet_HMR_1091 [nucleus] => acetyl-CoA [nucleus] + leukotriene E4 [nucleus]
   Genes: ESCO1

607. (No22)
   9.4162e-06 prot_Q6ZWT7 [extracellular] + pmet_HMR_1091 [nucleus] => acetyl-CoA [nucleus] + leukotriene E4 [nucleus]
   Genes: MBOAT2

608. (No23)
   9.4162e-06 prot_Q9UHE5 [extracellular] + pmet_HMR_1091 [nucleus] => acetyl-CoA [nucleus] + leukotriene E4 [nucleus]
   Genes: NAT8

609. (No24)
   9.4162e-06 prot_Q9Y234 [extracellular] + pmet_HMR_1091 [nucleus] => acetyl-CoA [nucleus] + leukotriene E4 [nucleus]
   Genes: LIPT1

610. (No25)
   0.00038389 prot_Q8NF37 [extracellular] + pmet_HMR_1091 [nucleus] => acetyl-CoA [nucleus] + leukotriene E4 [nucleus]
   Genes: LPCAT1

611. (No26)
   9.4162e-06 prot_Q9NXF8 [extracellular] + pmet_HMR_1091 [nucleus] => acetyl-CoA [nucleus] + leukotriene E4 [nucleus]
   Genes: ZDHHC7

612. (No27)
   9.4162e-06 prot_Q9C0B5 [extracellular] + pmet_HMR_1091 [nucleus] => acetyl-CoA [nucleus] + leukotriene E4 [nucleus]
   Genes: ZDHHC5

613. (No28)
   9.4162e-06 prot_Q8WTX9 [extracellular] + pmet_HMR_1091 [nucleus] => acetyl-CoA [nucleus] + leukotriene E4 [nucleus]
   Genes: ZDHHC1

614. (No29)
   9.4162e-06 prot_Q96GR4 [extracellular] + pmet_HMR_1091 [nucleus] => acetyl-CoA [nucleus] + leukotriene E4 [nucleus]
   Genes: ZDHHC12

615. (No30)
   9.4162e-06 prot_Q9NYG2 [extracellular] + pmet_HMR_1091 [nucleus] => acetyl-CoA [nucleus] + leukotriene E4 [nucleus]
   Genes: ZDHHC3

616. (No31)
   9.4162e-06 prot_Q8WVZ1 [extracellular] + pmet_HMR_1091 [nucleus] => acetyl-CoA [nucleus] + leukotriene E4 [nucleus]
   Genes: ZDHHC19

617. (No32)
   9.4162e-06 prot_Q8N8M0 [extracellular] + pmet_HMR_1091 [nucleus] => acetyl-CoA [nucleus] + leukotriene E4 [nucleus]
   Genes: NAT16

618. (No33)
   9.4162e-06 prot_Q969W1 [extracellular] + pmet_HMR_1091 [nucleus] => acetyl-CoA [nucleus] + leukotriene E4 [nucleus]
   Genes: ZDHHC16

619. (No34)
   9.4162e-06 prot_Q56NI9 [extracellular] + pmet_HMR_1091 [nucleus] => acetyl-CoA [nucleus] + leukotriene E4 [nucleus]
   Genes: ESCO2

620. (No35)
   9.4162e-06 prot_Q6ZNC8 [extracellular] + pmet_HMR_1091 [nucleus] => acetyl-CoA [nucleus] + leukotriene E4 [nucleus]
   Genes: MBOAT1

621. (No36)
   9.4162e-06 prot_Q6UWP7 [extracellular] + pmet_HMR_1091 [nucleus] => acetyl-CoA [nucleus] + leukotriene E4 [nucleus]
   Genes: LCLAT1

622. (No37)
   0.0015432 prot_P61599 [extracellular] + pmet_HMR_1091 [nucleus] => acetyl-CoA [nucleus] + leukotriene E4 [nucleus]
   Genes: NAA20

623. (No38)
   9.4162e-06 prot_Q6UX98 [extracellular] + pmet_HMR_1091 [nucleus] => acetyl-CoA [nucleus] + leukotriene E4 [nucleus]
   Genes: ZDHHC24

624. (No39)
   9.4162e-06 prot_Q8IZN3 [extracellular] + pmet_HMR_1091 [nucleus] => acetyl-CoA [nucleus] + leukotriene E4 [nucleus]
   Genes: ZDHHC14

625. (No40)
   9.4162e-06 prot_Q8IVQ6 [extracellular] + pmet_HMR_1091 [nucleus] => acetyl-CoA [nucleus] + leukotriene E4 [nucleus]
   Genes: ZDHHC21

Subsystem: Leukotriene metabolism